AGORA2 Escherichia coli KTE236: Xenobiotics metabolism
Organism: Escherichia coli KTE236
37 reactions and 47 genes.

- 2-Aryl-2-methylmalonate + proton ⇌ 2-Arylpropionate + Carbon dioxide in the cytosol. 2-Aryl-2-methylmalonate carboxy-lyase, encoded by WP_001551419.1 or A197_RS08350.
- Aldophosphamide + proton + Nicotinamide adenine dinucleotide - reduced ⇌ Alcophosphamide + Nicotinamide adenine dinucleotide in the cytosol. alcophosphamide:NAD+ oxidoreductase, encoded by WP_001519241.1 or A197_RS01705 or WP_000645196.1 or WP_001288713.1 or A197_RS19365 or WP_001362455.1 or A197_RS14625 or A197_RS21885 or A197_RS13315 or WP_001058802.1.
- 1,4-Benzenedicarboxylic acid + proton + Nicotinamide adenine dinucleotide - reduced + O2 → (3S,4R)-3,4-Dihydroxycyclohexa-1,5-diene-1,4-dicarboxylate + Nicotinamide adenine dinucleotide in the cytosol. benzene-1,4-dicarboxylate, NADH:oxygen oxidoreductase, encoded by WP_001551472.1.
- Water + Nicotinamide adenine dinucleotide + o-Formylbenzoic acid ⇌ 2 proton + Nicotinamide adenine dinucleotide - reduced + Phthalate in the cytosol. 2-carboxybenzaldehyde dehydrogenase, encoded by WP_000799961.1 or A197_RS02565 or WP_001289165.1.
- Cyclohexylamine + Water + O2 → Cyclohexanone + Hydrogen peroxide + Ammonium in the cytosol. Cyclohexylamine:oxygen oxidoreductase (deaminating), encoded by WP_001551512.1 or A197_RS07140.
- (1-Hydroxycyclohexan-1-yl)acetyl-CoA ⇌ Acetyl-CoA + Cyclohexanone + proton in the cytosol. (1-Hydroxycyclohexan-1-yl)acetyl-CoA cyclohexanone-lyase, encoded by A197_RS19235 or WP_001550701.1.
- Water + 2,5-Pyrroledione ⇌ proton + Maleamate in the cytosol. cyclic-imide amidohydrolase (decyclicizing), encoded by WP_001551604.1.
- cis-3-Chloro-2-propene-1-ol + Nicotinamide adenine dinucleotide ⇌ cis-3-Chloroallyl aldehyde + proton + Nicotinamide adenine dinucleotide - reduced in the cytosol. cis-3-Chloro-2-propene-1-ol:NAD+ oxidoreductase, encoded by WP_001519241.1 or A197_RS01705 or A197_RS19365 or A197_RS14625 or WP_001362455.1 or A197_RS21885 or WP_000645196.1 or WP_001288713.1 or WP_001058802.1 or A197_RS13315.
- Cephalosporin C + Water ⇌ Acetate + Deacetylcephalosporin C + proton in the cytosol. Cephalosporin-C acetylhdrolase, encoded by WP_001551986.1 or WP_001551652.1.
- 3,4-Dichloroaniline + Malonyl-CoA ⇌ N-(3,4-Dichlorophenyl)-malonamate + Coenzyme A in the cytosol. Malonyl-CoA:3,4-dichloroaniline N-malonyltransferase, encoded by A197_RS13400 or WP_001551100.1.
- Dichloromethane + Water ⇌ 2 Hydrochloric Acid + formaldehyde in the cytosol. Dichloromethane chloride-lyase (chloride-hydrolysing), encoded by A197_RS04285 or A197_RS00240 or WP_000281696.1.
- formaldehyde + Mycothiol + Nicotinamide adenine dinucleotide ⇌ proton + Nicotinamide adenine dinucleotide - reduced + S-Formylmycothiol in the cytosol. formaldehyde:NAD+ oxidoreductase (mycothiol-formylating), encoded by WP_000799961.1 or A197_RS02565 or WP_001289165.1.
- 5,6-Dihydro-5-fluorouracil + Water ⇌ alpha-Fluoro-beta-ureidopropionic acid + proton in the cytosol. 5,6-dihydro-5-fluorouracil amidohydrolase, encoded by A197_RS21510 or A197_RS22465.
- 5-Deoxy-5-fluorocytidine + Water + proton ⇌ 5-Deoxy-5-fluorouridine + Ammonium in the cytosol. 5-deoxy-5-fluorocytidine aminohydrolase, encoded by A197_RS18385.
- Water + N-Formimino-L-aspartate ⇌ N-Formyl-L-aspartate + Ammonium in the cytosol. N-Formimino-L-aspartate iminohydrolase, encoded by A197_RS18450.
- 5-Fluorodeoxyuridine + ATP ⇌ 5-Fluorodeoxyuridine monophosphate + ADP in the cytosol. ATP:5-fluorodeoxyuridine 5-phosphotransferase, encoded by WP_001173673.1.
- 5-Fluorouridine + ATP ⇌ 5-Fluorouridine monophosphate + ADP in the cytosol. ATP:5-fluorouridine 5-phosphotransferase, encoded by WP_001551571.1 or A197_RS06145.
- 5-Fluorouracil + proton + 5-Phospho-alpha-D-ribose 1-diphosphate ⇌ 5-Fluorouridine monophosphate + Diphosphate in the cytosol. 5-fluorouridine monophosphate:diphosphate phospho-alpha-D-ribosyl-transferase, encoded by WP_000334221.1 or A197_RS08590.
- ATP + Guanidinoethyl methyl phosphate ⇌ ADP + proton + N-Phosphoguanidinoethyl methyl phosphate in the cytosol. ATP:guanidinoethyyl-methyl-phosphate phosphotransferase, encoded by WP_000529576.1 or A197_RS07765.
- 4-Hydroxybenzoylformate + proton ⇌ 4-Hydroxybenzaldehyde (iJN746) + Carbon dioxide in the cytosol. 4-Hydroxybenzoylformate carboxy-lyase, encoded by A197_RS11530.
- Chloral Hydrate + proton + Nicotinamide adenine dinucleotide - reduced → Trichloroethanol + Water + Nicotinamide adenine dinucleotide in the cytosol. Trichloroethanol:NAD+ Oxidoreductase (EC 1.1.1.1), encoded by A197_RS01705 or WP_001519241.1 or A197_RS13315 or WP_001058802.1 or WP_000645196.1 or WP_001288713.1 or A197_RS19365 or A197_RS14625 or WP_001362455.1 or A197_RS21885.
- 2-Hydroxy-4-hydroxymethyl-benzaldehyde + Water + Nicotinamide adenine dinucleotide ⇌ 4-Hydroxymethylsalicylate + 2 proton + Nicotinamide adenine dinucleotide - reduced in the cytosol. 4-Hydroxymethylsalicylaldehyde: NAD+ Oxidoreductase, encoded by A197_RS02565 or WP_000799961.1 or WP_001289165.1.
- 1-Hydroxy-2-naphthaldehyde + Water + Nicotinamide adenine dinucleotide ⇌ 1-Hydroxy-2-naphthoate + 2 proton + Nicotinamide adenine dinucleotide - reduced in the cytosol. 1-Hydroxy-2-naphthaldehyde: NAD+ Oxidoreductase, encoded by WP_000799961.1 or A197_RS02565 or WP_001289165.1.
- 6-Oxo-2-hydroxycyclohexane-1-carboxyl-CoA + Water ⇌ 3-Hydroxypimelyl-CoA + proton in the cytosol. 2-hydroxy-6-oxocyclohexane-1-carbonyl-CoA hydrolase (decyclizing), encoded by A197_RS19220 or A197_RS09390 or WP_001550703.1.
- 4-Hydroxy-5-phenyltetrahydro-1,3-oxazin-2-one + Nicotinamide adenine dinucleotide ⇌ 5-Phenyl-1,3-oxazinane-2,4-dione + proton + Nicotinamide adenine dinucleotide - reduced in the cytosol. 4-hydroxy-5-phenyltetrahydro-1,3-oxazin-2-one:NAD+ oxidoreductase, encoded by A197_RS21885 or WP_001362455.1 or A197_RS14625 or A197_RS19365 or WP_001288713.1 or WP_000645196.1 or WP_001058802.1 or A197_RS13315 or WP_001519241.1 or A197_RS01705.
- 3-Isopropylbut-3-enoyl-CoA + Water ⇌ 3-Isopropylbut-3-enoic acid + Coenzyme A + 2 proton in the cytosol. 3-Isopropylbut-3-enoyl-CoA thioesterase, encoded by WP_001550703.1 or A197_RS09390 or A197_RS19220.
- 2-Oxocyclohexane-1-carbonyl-CoA + Water ⇌ 2 proton + Pimeloyl-CoA in the cytosol. 2-Ketocyclohexane-1-carboxyl-CoA Hydrolase, encoded by A197_RS09390 or WP_001550703.1 or A197_RS19220.
- ATP + Deoxy-5-methylcytidylate ⇌ 5-Methyldeoxycytidine diphosphate + ADP in the cytosol. ATP:5-methyldeoxycytidine-5-phosphate phosphotransferase, encoded by WP_000224573.1.
- Water + 2-Hydroxy-3-methylbenzaldehyde + Nicotinamide adenine dinucleotide ⇌ 3-Methylsalicylate + 2 proton + Nicotinamide adenine dinucleotide - reduced in the cytosol. 3-Methylsalicylaldehyde: NAD+ Oxidoreductase, encoded by WP_000799961.1 or WP_001289165.1 or A197_RS02565.
- 1-Naphthaldehyde + Water + Nicotinamide adenine dinucleotide ⇌ alpha-Naphthoic acid + 2 proton + Nicotinamide adenine dinucleotide - reduced in the cytosol. 1-Naphthaldehyde: NAD+ Oxidoreductase, encoded by WP_000799961.1 or A197_RS02565 or WP_001289165.1.
- 2-Naphthaldehyde + Water + Nicotinamide adenine dinucleotide ⇌ beta-Naphthoic acid + 2 proton + Nicotinamide adenine dinucleotide - reduced in the cytosol. 2-Naphthaldehyde: NAD+ Oxidoreductase, encoded by WP_000799961.1 or WP_001289165.1 or A197_RS02565.
- Water + Penicillin ⇌ proton + Penicilloic acid in the cytosol. Penicillin hydrolase, encoded by A197_RS22465 or A197_RS21510.
- Water + Penicillin G → Benzylpenicilloic acid + proton in the cytosol. Penicillin G Hydrolase, encoded by A197_RS21510 or A197_RS22465.
- 2-Phenyl-1,3-propanediol monocarbamate + Nicotinamide adenine dinucleotide ⇌ 3-Carbamoyl-2-phenylpropionaldehyde + proton + Nicotinamide adenine dinucleotide - reduced in the cytosol. 2-phenyl-1,3-propanediol monocarbamate:NAD+ oxidoreductase, encoded by A197_RS01705 or WP_001519241.1 or A197_RS13315 or WP_001058802.1 or WP_001288713.1 or WP_000645196.1 or A197_RS14625 or WP_001362455.1 or A197_RS21885 or A197_RS19365.
- Nicotinamide adenine dinucleotide + trans-3-Chloro-2-propene-1-ol ⇌ proton + Nicotinamide adenine dinucleotide - reduced + trans-3-Chloroallyl aldehyde in the cytosol. trans-3-Chloro-2-propene-1-ol:NAD+ oxidoreductase, encoded by A197_RS01705 or WP_001519241.1 or A197_RS13315 or WP_001058802.1 or WP_001288713.1 or WP_000645196.1 or A197_RS21885 or WP_001362455.1 or A197_RS14625 or A197_RS19365.
- 6-Thioinosine 5-monophosphate + Water + Nicotinamide adenine dinucleotide ⇌ 6-Thioxanthine 5-monophosphate + proton + Nicotinamide adenine dinucleotide - reduced in the cytosol. 6-thioinosine 5-monophosphate:NAD+ oxidoreductase, encoded by WP_001299507.1.
- ATP + Viomycin ⇌ ADP + proton + O-Phosphoviomycin in the cytosol. ATP:viomycin O-phosphotransferase, encoded by A197_RS22995 or WP_000002913.1.

Genes: WP_001551419.1, A197_RS08350, WP_001519241.1, A197_RS01705, WP_000645196.1, WP_001288713.1, A197_RS19365, WP_001362455.1, A197_RS14625, A197_RS21885, A197_RS13315, WP_001058802.1, WP_001551472.1, WP_000799961.1, A197_RS02565, WP_001289165.1, WP_001551512.1, A197_RS07140, WP_001551604.1, WP_001551986.1, WP_001551652.1, A197_RS13400, WP_001551100.1, A197_RS04285, A197_RS00240, WP_000281696.1, A197_RS21510, A197_RS22465, A197_RS18385, A197_RS18450, WP_001173673.1, WP_001551571.1, A197_RS06145, WP_000334221.1, A197_RS08590, WP_000529576.1, A197_RS07765, A197_RS11530, A197_RS19235, WP_001550701.1, A197_RS19220, A197_RS09390, WP_001550703.1, WP_000224573.1, WP_001299507.1, A197_RS22995, WP_000002913.1